One subsystem of Negativibacillus_faecipullorum_corn_gapFilled_adapted (ParkinsonLab/Chicken_microbiome), a genome-scale metabolic model of an organism or community that the file does not name: 30 reactions and 1 gene.

reaction | equation | compartment | EC | gene rule | PMID
Galactosylglycerol galactohydrolase | H2O + Galactosylglycerol => Glycerol + Galactose | cytosol | 3.2.1.22 | k141_756_2960_4780 | -
3-O-alpha-D-Galactosyl-1D-myo-inositol galactohydrolase | H2O + Galactinol => Galactose + L-Inositol | cytosol | 3.2.1.22 | k141_756_2960_4780 | -
Epimelibiose galactohydrolase | H2O + Epimelibiose => Galactose + D-Mannose | cytosol | 3.2.1.22 | k141_756_2960_4780 | -
Melibiitol galactohydrolase | H2O + Melibiitol => Galactose + Sorbitol | cytosol | 3.2.1.22 | k141_756_2960_4780 | -
a-galactosidase (stachyose) | H2O + Stachyose => Galactose + Melitose | cytosol | 3.2.1.22 | k141_756_2960_4780 | -
Raffinose galactohydrolase | H2O + Melitose => Galactose + Sucrose | cytosol | 3.2.1.22 | k141_756_2960_4780 | -
Raffinose galactohydrolase | H2O + Melitose => Sucrose + beta D-Galactose | cytosol | 3.2.1.22 | k141_756_2960_4780 | -
Raffinose galactohydrolase | H2O + Melitose => Sucrose + alpha-D-Galactose | cytosol | 3.2.1.22 | k141_756_2960_4780 | -
alpha-galactosidase, putative / melibiase, putative / alpha-D-galactoside galactohydrolase, putative | H2O + Digalactosylceramide <=> Galactose + Cerebroside | cytosol | 3.2.1.22 | k141_756_2960_4780 | -
alpha-galactosidase, putative / melibiase, putative / alpha-D-galactoside galactohydrolase, putative | H2O + DGDG <=> Galactose + MGDG | cytosol | 3.2.1.22 | k141_756_2960_4780 | -
rxn03838 | H2O + Manninotriose => Melibiose + Galactose | cytosol | 3.2.1.22 | k141_756_2960_4780 | -
melibiose galactohydrolase | H2O + Melibiose => D-Glucose + Galactose | cytosol | 3.2.1.22 | k141_756_2960_4780 | -
alpha-D-galactosidase | H2O + Melibiose => beta-D-Glucose + alpha-D-Galactose | cytosol | 3.2.1.22 | k141_756_2960_4780 | -
melibiose galactohydrolase | H2O + Melibiose => alpha-D-Galactose + ALPHA-D-GLUCOSE | cytosol | 3.2.1.22 | k141_756_2960_4780 | -
Digalactosylceramide galactohydrolase | H2O + Digalactosylceramide => Galactose + Cerebroside | cytosol | 3.2.1.22 | k141_756_2960_4780 | -
Digalactosyl-diacylglycerol galactohydrolase | H2O + DGDG => Galactose + MGDG | cytosol | 3.2.1.22 | k141_756_2960_4780 | -
Galactosylglycerol galactohydrolase | H2O + Galactosylglycerol => Glycerol + beta D-Galactose | cytosol | 3.2.1.22 | k141_756_2960_4780 | -
Galactosylglycerol galactohydrolase | H2O + Galactosylglycerol => Glycerol + alpha-D-Galactose | cytosol | 3.2.1.22 | k141_756_2960_4780 | -
1-alpha-D-Galactosyl-myo-inositol galactohydrolase | H2O + Galactinol => L-Inositol + beta D-Galactose | cytosol | 3.2.1.22 | k141_756_2960_4780 | -
1-alpha-D-Galactosyl-myo-inositol galactohydrolase | H2O + Galactinol => L-Inositol + alpha-D-Galactose | cytosol | 3.2.1.22 | k141_756_2960_4780 | -
Epimelibiose galactohydrolase | H2O + Epimelibiose => alpha-D-Galactose + ALPHA-D-MANNOSE | cytosol | 3.2.1.22 | k141_756_2960_4780 | -
Melibiitol galactohydrolase | H2O + Melibiitol => Sorbitol + beta D-Galactose | cytosol | 3.2.1.22 | k141_756_2960_4780 | -
Melibiitol galactohydrolase | H2O + Melibiitol => Sorbitol + alpha-D-Galactose | cytosol | 3.2.1.22 | k141_756_2960_4780 | -
R03634 | H2O + Stachyose => Melitose + beta D-Galactose | cytosol | 3.2.1.22 | k141_756_2960_4780 | -
R03634 | H2O + Stachyose => Melitose + alpha-D-Galactose | cytosol | 3.2.1.22 | k141_756_2960_4780 | -
Digalactosylceramide galactohydrolase | H2O + Digalactosylceramide => Cerebroside + beta D-Galactose | cytosol | 3.2.1.22 | k141_756_2960_4780 | -
Digalactosylceramide galactohydrolase | H2O + Digalactosylceramide => Cerebroside + alpha-D-Galactose | cytosol | 3.2.1.22 | k141_756_2960_4780 | -
Digalactosyl-diacylglycerol galactohydrolase | H2O + 2,3-Di-O-acyl-1-O-(6-O-alpha-D-galactosyl-beta-D-galactosyl)-D- glycerol => MGDG + beta D-Galactose | cytosol | 3.2.1.22 | k141_756_2960_4780 | -
Digalactosyl-diacylglycerol galactohydrolase | H2O + 2,3-Di-O-acyl-1-O-(6-O-alpha-D-galactosyl-beta-D-galactosyl)-D- glycerol => MGDG + alpha-D-Galactose | cytosol | 3.2.1.22 | k141_756_2960_4780 | -
R05549 | H2O + Manninotriose => Melibiose + alpha-D-Galactose | cytosol | 3.2.1.22 | k141_756_2960_4780 | -

Subsystem: melibiose degradation